EMBL GEMs Streptococcus thermophilus JIM 8232: Valine, leucine, and isoleucine metabolism
Organism: Streptococcus thermophilus JIM 8232
15 reactions and 9 genes.
The model file names no subsystems; reactions are grouped by the subsystem or pathway that their identifiers have in BiGG, VMH, KEGG or MetaCyc, so a group may be only a fragment of its pathway.

- H+ + 2 Pyruvate → (S)-2-Acetolactate + CO2 in the cytosol. Acetolactate synthase (EC 2.2.1.6), encoded by ilvN and WP_014622011.1.
- (R)-2,3-Dihydroxy-3-methylbutanoate + NADP+ ⇌ (S)-2-Acetolactate + H+ + NADPH in the cytosol. Ketol-acid reductoisomerase (2,3-dihydroxy-3-methylbutanoate) (EC 1.1.1.86), no gene assigned.
- (R)-2,3-Dihydroxy-3-methylbutanoate → 3-Methyl-2-oxobutanoate + H2O in the cytosol. Dihydroxy-acid dehydratase (2,3-dihydroxy-3-methylbutanoate) (EC 4.2.1.9), encoded by WP_002951651.1.
- 3-Methyl-2-oxobutanoate + Acetyl-CoA + H2O → 3-Carboxy-3-hydroxy-4-methylpentanoate + CoA + H+ in the cytosol. 2-isopropylmalate synthase (EC 2.3.3.13), encoded by WP_014621700.1.
- 2-Isopropylmaleate + H2O ⇌ 3-Carboxy-3-hydroxy-4-methylpentanoate in the cytosol. 2-isopropylmalate hydratase (EC 4.2.1.33), encoded by leuD and WP_011681245.1.
- 2-Oxoglutarate + L-Valine ⇌ 3-Methyl-2-oxobutanoate + L-Glutamate in the cytosol. Valine transaminase (EC 2.6.1.6), encoded by WP_014621339.1.
- 2-Oxoglutarate + L-Isoleucine ⇌ (S)-3-Methyl-2-oxopentanoate + L-Glutamate in the cytosol. Isoleucine transaminase (EC 2.6.1.42), encoded by WP_014621339.1.
- 2-Oxoglutarate + L-Leucine ⇌ 4-Methyl-2-oxopentanoate + L-Glutamate in the cytosol. Leucine transaminase (EC 2.6.1.67), encoded by WP_014621339.1.
- 3-Carboxy-2-hydroxy-4-methylpentanoate + NAD+ → 3-Carboxy-4-methyl-2-oxopentanoate + H+ + NADH in the cytosol. 3-isopropylmalate dehydrogenase (EC 1.1.1.85), encoded by leuB.
- 3-Carboxy-4-methyl-2-oxopentanoate + H+ → 4-Methyl-2-oxopentanoate + CO2 in the cytosol. 2-Oxo-4-methyl-3-carboxypentanoate decarboxylation (EC 1.1.1.85), encoded by leuB (can also be spontaneous).
- 3-Carboxy-2-hydroxy-4-methylpentanoate ⇌ 2-Isopropylmaleate + H2O in the cytosol. 3-isopropylmalate dehydratase (EC 4.2.1.33), encoded by leuD and WP_011681245.1.
- L-Threonine → 2-Oxobutanoate + Ammonium in the cytosol. L-threonine deaminase (EC 4.3.1.19), encoded by WP_002949243.1.
- 2-Oxobutanoate + H+ + Pyruvate → (S)-2-Aceto-2-hydroxybutanoate + CO2 in the cytosol. 2-aceto-2-hydroxybutanoate synthase (EC 2.2.1.6), encoded by ilvN and WP_014622011.1.
- (S)-2-Aceto-2-hydroxybutanoate + H+ + NADPH ⇌ (R)-2,3-Dihydroxy-3-methylpentanoate + NADP+ in the cytosol. Ketol-acid reductoisomerase (2-Acetolactate) (EC 1.1.1.86), no gene assigned.
- (R)-2,3-Dihydroxy-3-methylpentanoate → (S)-3-Methyl-2-oxopentanoate + H2O in the cytosol. Dihydroxy-acid dehydratase (2,3-dihydroxy-3-methylpentanoate) (EC 4.2.1.9), encoded by WP_002951651.1.